Lactobacillus salivarius strain KLF002 (Tjmoutinho/Lactobacillus): Pyruvate metabolism
Organism: Ligilactobacillus salivarius
8 reactions and 12 genes.
The model file names no subsystems; reactions are grouped by the subsystem or pathway that their identifiers have in BiGG, VMH, KEGG or MetaCyc, so a group may be only a fragment of its pathway.

1. (R)-Lactate:ferricytochrome-c 2-oxidoreductase (rxn00146_c), EC 1.1.2.4
   2 Cytochrome c3+ + D-Lactate <-> Pyruvate + 2 H+ + 2 Cytochrome c2+  (cytosol)
   Genes: 1624__SBML_DOTVSBML_DOT__peg_._1582 or 1624__SBML_DOTVSBML_DOT__peg_._392

2. Pyruvate:oxygen 2-oxidoreductase (phosphorylating) (rxn00152_c), EC 1.2.3.3
   O2 + Phosphate + Pyruvate + H+ -> CO2 + H2O2 + Acetylphosphate  (cytosol)
   Genes: 1624__SBML_DOTVSBML_DOT__peg_._1355 or 1624__SBML_DOTVSBML_DOT__peg_._46

3. Acetyl phosphate phosphohydrolase (rxn00227_c), EC 3.6.1.7
   H2O + Acetylphosphate -> Phosphate + Acetate + H+  (cytosol)
   Genes: 1624__SBML_DOTVSBML_DOT__peg_._885

4. (R)-Lactate:NAD+ oxidoreductase (rxn00500_c), EC 1.1.1.28
   NAD + D-Lactate <-> NADH + Pyruvate + H+  (cytosol)
   Genes: (1624__SBML_DOTVSBML_DOT__peg_._1582 or 1624__SBML_DOTVSBML_DOT__peg_._392) or (1624__SBML_DOTVSBML_DOT__peg_._1582 or 1624__SBML_DOTVSBML_DOT__peg_._392)

5. (S)-Lactate:ferricytochrome-c 2-oxidoreductase (rxn00145_c), EC 1.1.2.3
   2 Cytochrome c3+ + L-Lactate <-> Pyruvate + 2 H+ + 2 Cytochrome c2+  (cytosol)
   Genes: 1624__SBML_DOTVSBML_DOT__peg_._1058 or 1624__SBML_DOTVSBML_DOT__peg_._36 or 1624__SBML_DOTVSBML_DOT__peg_._440

6. Acetyl-CoA:formate C-acetyltransferase (rxn00157_c), EC 2.3.1.54
   Acetyl-CoA + Formate <-> CoA + Pyruvate  (cytosol)
   Genes: 1624__SBML_DOTVSBML_DOT__peg_._1566 or 1624__SBML_DOTVSBML_DOT__peg_._1565

7. oxaloacetate carboxy-lyase (pyruvate-forming) (rxn00162_c), EC 1.1.1.38, 1.1.1.40, 4.1.1.112
   Oxaloacetate + H+ -> CO2 + Pyruvate  (cytosol)
   Genes: 1624__SBML_DOTVSBML_DOT__peg_._2254

8. (S)-malate:NAD+ oxidoreductase (decarboxylating) (rxn00159_c), EC 1.1.1.38, 1.1.1.39
   NAD + L-Malate -> NADH + CO2 + Pyruvate  (cytosol)
   Genes: 1624__SBML_DOTVSBML_DOT__peg_._2012